Ascorbate and aldarate metabolism in Muricauda ruestringensis (strain DSM 13258 / LMG 19739 / B1)
Subsystem of Path2Models BMID000000140577, a genome-scale metabolic model of Muricauda ruestringensis (strain DSM 13258 / LMG 19739 / B1). It holds 6 reactions and 8 genes.
The model assigns no subsystems; reactions are grouped by the KEGG pathway of their KEGG reaction, so a group may be only a fragment of its pathway. Arrows are two-way because the pipeline did not curate directions.

- D-xylulose 5-phosphate(2-) ⇌ L-ribulose 5-phosphate(2-) in the intracellular. L-ribulose-5-phosphate 4-epimerase (EC 5.1.3.4), encoded by Murru_0598 or MetaCyc_GI6V_603_MONOMER.
- H2O + NADP(+) + 2,5-dioxopentanoate ⇌ 2 H(+) + 2-oxoglutarate + NADPH in the intracellular. 2,5-dioxopentanoate:NADP+ 5-oxidoreductase (EC 1.2.1.-, 1.2.1.26, 1.2.1.3), encoded by Murru_1167 or Murru_3186.
- H2O + L-gulono-1,4-lactone ⇌ H(+) + L-gulonate in the intracellular. L-Gulono-1,4-lactone lactonohydrolase (EC 3.1.1.17, 3.1.1.25), encoded by Murru_3161 or MetaCyc_GI6V_3207_MONOMER.
- H2O + L-galactose 1-phosphate(2-) ⇌ L-galactopyranose + phosphate in the intracellular. R07674 (EC 3.1.3.-), no gene assigned.
- H2O + UDP-D-glucose(2-) + 2 NAD(+) ⇌ 3 H(+) + 2 NADH(2-) + UDP-alpha-D-glucuronate(3-) in the intracellular. UDP-glucose:NAD+ 6-oxidoreductase (EC 1.1.1.22), encoded by Murru_2325 or MetaCyc_GI6V_2364_MONOMER.
- 3 H(+) + NADH(2-) + D-glucarate ⇌ D-glucurono-6,3-lactone + 2 H2O + NAD(+) in the intracellular. D-Glucuronolactone:NAD+ oxidoreductase (EC 1.2.1.3), encoded by Murru_1167 or Murru_3186.